One subsystem of SRR9219929.asm1 (Gibbons-Lab/2021_microbiome_course_data), a genome-scale metabolic model of an organism or community that the file does not name: 12 reactions and 19 genes.
The model file names no subsystems; reactions are grouped by the subsystem or pathway that their identifiers have in BiGG, VMH, KEGG or MetaCyc, so a group may be only a fragment of its pathway.

reaction | equation | compartment | EC | gene rule | PMID
L-arginine transport via ABC system | L-Arginine [extracellular space] + ATP [cytosol] + H2O [cytosol] -> ADP [cytosol] + L-Arginine [cytosol] + H+ [cytosol] + Phosphate [cytosol] | several | 3.6.3.21 | k141_100_7 or k141_102_10 or k141_102_9 or k141_140_17 or k141_336_14 or (k141_102_10 and k141_102_9) or (k141_102_10 and k141_102_8 and k141_102_9) | -
L-asparagine transport via ABC system | L-Asparagine [extracellular space] + ATP [cytosol] + H2O [cytosol] -> ADP [cytosol] + L-Asparagine [cytosol] + H+ [cytosol] + Phosphate [cytosol] | several | - | k141_100_7 or k141_102_10 or k141_102_9 or k141_140_17 or k141_336_14 | -
Glycine transport via ABC system | ATP [cytosol] + Glycine [extracellular space] + H2O [cytosol] -> ADP [cytosol] + Glycine [cytosol] + H+ [cytosol] + Phosphate [cytosol] | several | - | k141_100_7 or k141_102_10 or k141_102_9 or k141_140_17 or k141_336_14 | -
L-lysine transport via ABC system | ATP [cytosol] + H2O [cytosol] + L-Lysine [extracellular space] -> ADP [cytosol] + H+ [cytosol] + L-Lysine [cytosol] + Phosphate [cytosol] | several | 3.6.3.21 | k141_100_7 or k141_102_10 or k141_102_9 or k141_121_1 or k141_140_17 or k141_336_14 | -
NAabc | ATP [cytosol] + H2O [cytosol] + Sodium [extracellular space] -> ADP [cytosol] + H+ [cytosol] + Sodium [cytosol] + Phosphate [cytosol] | several | - | k141_185_47 or k141_19_5 or k141_213_17 | -
NO3abc | ATP [cytosol] + H2O [cytosol] + Nitrate [extracellular space] -> ADP [cytosol] + H+ [cytosol] + Nitrate [cytosol] + Phosphate [cytosol] | several | - | k141_24_8 or k141_87_20 or k141_87_21 | -
PHEabc | ATP [cytosol] + H2O [cytosol] + L-Phenylalanine [extracellular space] -> ADP [cytosol] + H+ [cytosol] + L-Phenylalanine [cytosol] + Phosphate [cytosol] | several | - | k141_100_7 or k141_102_10 or k141_102_9 or k141_140_17 or k141_336_14 | -
Raffinose transport via ABC system (import) | ATP [cytosol] + H2O [cytosol] + Raffinose [extracellular space] -> ADP [cytosol] + H+ [cytosol] + Phosphate [cytosol] + Raffinose [cytosol] | several | - | k141_133_9 and k141_74_19 | -
L-serine transport via ABC system | ATP [cytosol] + H2O [cytosol] + L-Serine [extracellular space] -> ADP [cytosol] + H+ [cytosol] + Phosphate [cytosol] + L-Serine [cytosol] | several | - | k141_100_7 or k141_102_10 or k141_102_9 or k141_140_17 or k141_336_14 | -
L-threonine transport via ABC system | ATP [cytosol] + H2O [cytosol] + L-Threonine [extracellular space] -> ADP [cytosol] + H+ [cytosol] + Phosphate [cytosol] + L-Threonine [cytosol] | several | - | k141_100_7 or k141_102_10 or k141_102_9 or k141_140_17 or k141_336_14 or (k141_102_48 and k141_102_49 and k141_102_50 and k141_102_51) | -
TRPabc | ATP [cytosol] + H2O [cytosol] + L-Tryptophan [extracellular space] -> ADP [cytosol] + H+ [cytosol] + Phosphate [cytosol] + L-Tryptophan [cytosol] | several | - | k141_100_7 or k141_102_10 or k141_102_9 or k141_140_17 or k141_336_14 | -
TYRabc | ATP [cytosol] + H2O [cytosol] + L-Tyrosine [extracellular space] -> ADP [cytosol] + H+ [cytosol] + Phosphate [cytosol] + L-Tyrosine [cytosol] | several | - | k141_100_7 or k141_102_10 or k141_102_9 or k141_140_17 or k141_336_14 | -

Subsystem: ATP-driven transport